AGORA2 Acinetobacter baumannii OIFC098: Exchange/demand reaction
Organism: Acinetobacter baumannii OIFC098
158 reactions and 107 genes.

1. Demand for ATP, Cytosolic
   ATP + H2O => ADP + H+ + phosphate  (cytosol)

2. DNA replication
   => DNA replication  (cytosol)
   Genes: ACIN5098_RS15745 and ACIN5098_RS13590 and ACIN5098_RS07410 and (ACIN5098_RS08600 or ACIN5098_RS04880) and unknown gene and ACIN5098_RS14140 and ACIN5098_RS10990 and unknown gene and ACIN5098_RS11045 and ACIN5098_RS10980 and unknown gene and ACIN5098_RS11050 and ACIN5098_RS21930 and ACIN5098_RS20835 and unknown gene and (ACIN5098_RS16670 or ACIN5098_RS11230) and ACIN5098_RS13205 and unknown gene and ACIN5098_RS14125 and ACIN5098_RS14135 and ACIN5098_RS07040 and ACIN5098_RS09730 and ACIN5098_RS09220

3. Protein biosynthesis
   => Protein biosynthesis  (cytosol)
   Genes: ACIN5098_RS17570 and ACIN5098_RS06155 and ACIN5098_RS13515 and ACIN5098_RS07805 and ACIN5098_RS17955 and ACIN5098_RS08015 and ACIN5098_RS14145 and ACIN5098_RS08245 and ACIN5098_RS13935 and ACIN5098_RS13940 and ACIN5098_RS08210 and ACIN5098_RS08230 and ACIN5098_RS06400 and ACIN5098_RS10885 and ACIN5098_RS13250 and ACIN5098_RS07810 and ACIN5098_RS07665 and ACIN5098_RS13600 and ACIN5098_RS06415 and ACIN5098_RS08220 and ACIN5098_RS08240 and ACIN5098_RS15025 and ACIN5098_RS06630 and ACIN5098_RS07870 and ACIN5098_RS08225 and unknown gene and (ACIN5098_RS16565 or ACIN5098_RS20730) and ACIN5098_RS08215 and ACIN5098_RS13245 and ACIN5098_RS08345 and ACIN5098_RS21235 and ACIN5098_RS11780 and ACIN5098_RS05690 and ACIN5098_RS08295 and ACIN5098_RS08280 and ACIN5098_RS17170 and ACIN5098_RS19790 and ACIN5098_RS08260 and ACIN5098_RS08250 and ACIN5098_RS08320 and ACIN5098_RS08255 and ACIN5098_RS08335 and ACIN5098_RS08930 and ACIN5098_RS19785 and ACIN5098_RS15020 and ACIN5098_RS08300 and ACIN5098_RS08275 and ACIN5098_RS20875 and ACIN5098_RS17945 and ACIN5098_RS13910 and ACIN5098_RS07790 and ACIN5098_RS08235 and ACIN5098_RS08330 and ACIN5098_RS08290 and ACIN5098_RS09030 and ACIN5098_RS17950 and ACIN5098_RS08265 and ACIN5098_RS10430 and ACIN5098_RS08325 and ACIN5098_RS08270 and ACIN5098_RS21240 and ACIN5098_RS08285 and ACIN5098_RS13965 and (ACIN5098_RS0103945 or ACIN5098_RS08925) and ACIN5098_RS08305 and ACIN5098_RS19780 and ACIN5098_RS21230 and ACIN5098_RS08010 and ACIN5098_RS13960 and ACIN5098_RS08450 and ACIN5098_RS19235 and ACIN5098_RS14075 and ACIN5098_RS14000 and ACIN5098_RS11070 and unknown gene and ACIN5098_RS15370 and ACIN5098_RS08310

4. RNA transcription
   => RNA transcription  (cytosol)
   Genes: ACIN5098_RS20985 and ACIN5098_RS14150 and ACIN5098_RS06405 and unknown gene and ACIN5098_RS21220 and ACIN5098_RS19085 and ACIN5098_RS08340 and ACIN5098_RS17090 and ACIN5098_RS21225 and unknown genes and ACIN5098_RS07740 and ACIN5098_RS0104350

Boundary reactions, cytosol, leaves the system: 4-Hydroxy-benzyl alcohol; 5-deoxyribose; 5-Methylthio-D-ribose; S-Adenosyl-4-methylthio-2-oxobutanoate; Sodium; Biotin; 5-Deoxyadenosine; [ThiS protein].

Boundary reactions, extracellular space, both ways: 2-Hydroxyphenylacetate; 4-Aminobutanoate; 4-hydroxyphenylacetate; 7-Aminoclonazepam; Malonate; L-cysteate(1-); Acetate; Acetoacetate; Acetaldehyde; N-acetyl-D-glucosamine; Adenine; Adenosylcobalamin; 2-Oxoglutarate; D-alanine; L-alanine; L-alanyl-L-aspartate; L-alanyl-L-glutamine; L-alanyl-L-glutamate; L-alanylglycine; L-alanyl-L-histidine; L-alanyl-L-leucine; L-alanyl-L-threonine; Allantoin; 7-Amino Nitrozepam; Arbutin; L-arginine; L-aspartate; (R)-3-hydroxybutyrate; Butyrate; butanesulfonate; calcium(2+); Cob(I)alamin; Cob(II)alamin; Cadmium; L-cysteinylglycine; Chloramphenicol; Choline; Citrate; Chloride; Carbon dioxide; Co2+; cytosine; Cu2+; Cyanate; Clonazepam; ethanesulfonate; Ethanol; Fe2+; Fe3+; Ferrichrome; D-Fructose; Fumarate; D-Galactarate; D-Galactonate; galactitol; D-Glucosamine; glycolaldehyde; D-glucose; D-glucarate(2-); L-glutamate; Glycine; Glycyl-L-asparagine; Glycyl-L-aspartate; glycine betaine; Gly-Cys; Glycyl-L-glutamine; Glycyl-L-glutamate; Glycylleucine; Glycyl-L-methionine; Glycylphenylalanine; Glycylproline; Glycyl-L-tyrosine; proton; Water; hexanesulfonate; Hg2+; L-histidine; Hypoxanthine; L-isoleucine; Isethionic acid; potassium; D-lactate; L-lactate; L-leucine; L-lysine; L-malate; Maltose; D-Mannose; methanol; D-Methionine; L-methionine; L-methionyl-L-alanine; L-methionine-R-sulfoxide; L-Methionine Sulfoxide; magnesium; Mn2+; D-Mannitol; 3-(n-Morpholino)Propanesulfonic Acid; Menaquinone 8; methanesulfonate; Sodium; Nicotinate; Nitrosochloramphenicol; Ammonium; NMN; Nitrite; Nitrate; Nitrazepam, Benzalin, Neozepam; O2; octadecanoate (n-C18:0); Ornithine; oxalate(2-); phenylacetate; Lead; L-phenylalanine; Protoheme; keto-phenylpyruvate; hydrogenphosphate; Pimelate; (R)-Pantothenate; Diphosphate; L-proline; Riboflavin; Salicin; D-glucitol; D-serine; L-serine; sulfate; Spermidine; Succinate; Sucrose; sulfoacetate; Taurine; Thiamin; Trehalose; L-tryptophan; thiosulfate(2-); tetradecanoate (n-C14:0); L-tyrosine; uracil; L-valine; Xanthine; Zinc.

Boundary reactions, cytosol, both ways: Produced biomass; Sulfur; Thiocarboxy-[ThiS protein].